One subsystem of The Consensus Genome-Scale Metabolic Model of Yeast (hongzhonglu/digital_cell_course), a genome-scale metabolic model of Saccharomyces cerevisiae S288C: 33 reactions and 2 genes.

reaction | equation | compartment | EC | gene rule | PMID
diglyceride (1-16:0, 2-16:1) transport, ER membrane-Golgi membrane | diglyceride (1-16:0, 2-16:1) [endoplasmic reticulum membrane] ⇌ diglyceride (1-16:0, 2-16:1) [Golgi membrane] | several | - | - | -
diglyceride (1-16:1, 2-16:1) transport, ER membrane-Golgi membrane | diglyceride (1-16:1, 2-16:1) [endoplasmic reticulum membrane] ⇌ diglyceride (1-16:1, 2-16:1) [Golgi membrane] | several | - | - | -
diglyceride (1-18:0, 2-16:1) transport, ER membrane-Golgi membrane | diglyceride (1-18:0, 2-16:1) [endoplasmic reticulum membrane] ⇌ diglyceride (1-18:0, 2-16:1) [Golgi membrane] | several | - | - | -
diglyceride (1-18:1, 2-16:1) transport, ER membrane-Golgi membrane | diglyceride (1-18:1, 2-16:1) [endoplasmic reticulum membrane] ⇌ diglyceride (1-18:1, 2-16:1) [Golgi membrane] | several | - | - | -
diglyceride (1-16:0, 2-18:1) transport, ER membrane-Golgi membrane | diglyceride (1-16:0, 2-18:1) [endoplasmic reticulum membrane] ⇌ diglyceride (1-16:0, 2-18:1) [Golgi membrane] | several | - | - | -
diglyceride (1-16:1, 2-18:1) transport, ER membrane-Golgi membrane | diglyceride (1-16:1, 2-18:1) [endoplasmic reticulum membrane] ⇌ diglyceride (1-16:1, 2-18:1) [Golgi membrane] | several | - | - | -
diglyceride (1-18:0, 2-18:1) transport, ER membrane-Golgi membrane | diglyceride (1-18:0, 2-18:1) [endoplasmic reticulum membrane] ⇌ diglyceride (1-18:0, 2-18:1) [Golgi membrane] | several | - | - | -
diglyceride (1-18:1, 2-18:1) transport, ER membrane-Golgi membrane | diglyceride (1-18:1, 2-18:1) [endoplasmic reticulum membrane] ⇌ diglyceride (1-18:1, 2-18:1) [Golgi membrane] | several | - | - | -
phosphatidate (1-16:0, 2-16:1) transport, ER membrane-Golgi membrane | phosphatidate (1-16:0, 2-16:1) [endoplasmic reticulum membrane] ⇌ phosphatidate (1-16:0, 2-16:1) [Golgi membrane] | several | - | - | -
phosphatidate (1-16:1, 2-16:1) transport, ER membrane-Golgi membrane | phosphatidate (1-16:1, 2-16:1) [endoplasmic reticulum membrane] ⇌ phosphatidate (1-16:1, 2-16:1) [Golgi membrane] | several | - | - | -
phosphatidate (1-18:0, 2-16:1) transport, ER membrane-Golgi membrane | phosphatidate (1-18:0, 2-16:1) [endoplasmic reticulum membrane] ⇌ phosphatidate (1-18:0, 2-16:1) [Golgi membrane] | several | - | - | -
phosphatidate (1-18:1, 2-16:1) transport, ER membrane-Golgi membrane | phosphatidate (1-18:1, 2-16:1) [endoplasmic reticulum membrane] ⇌ phosphatidate (1-18:1, 2-16:1) [Golgi membrane] | several | - | - | -
phosphatidate (1-16:0, 2-18:1) transport, ER membrane-Golgi membrane | phosphatidate (1-16:0, 2-18:1) [endoplasmic reticulum membrane] ⇌ phosphatidate (1-16:0, 2-18:1) [Golgi membrane] | several | - | - | -
phosphatidate (1-16:1, 2-18:1) transport, ER membrane-Golgi membrane | phosphatidate (1-16:1, 2-18:1) [endoplasmic reticulum membrane] ⇌ phosphatidate (1-16:1, 2-18:1) [Golgi membrane] | several | - | - | -
phosphatidate (1-18:0, 2-18:1) transport, ER membrane-Golgi membrane | phosphatidate (1-18:0, 2-18:1) [endoplasmic reticulum membrane] ⇌ phosphatidate (1-18:0, 2-18:1) [Golgi membrane] | several | - | - | -
phosphatidate (1-18:1, 2-18:1) transport, ER membrane-Golgi membrane | phosphatidate (1-18:1, 2-18:1) [endoplasmic reticulum membrane] ⇌ phosphatidate (1-18:1, 2-18:1) [Golgi membrane] | several | - | - | -
1-phosphatidyl-1D-myo-inositol (1-16:0, 2-16:1) transport, ER membrane-Golgi membrane | 1-phosphatidyl-1D-myo-inositol (1-16:0, 2-16:1) [endoplasmic reticulum membrane] ⇌ 1-phosphatidyl-1D-myo-inositol (1-16:0, 2-16:1) [Golgi membrane] | several | - | - | -
1-phosphatidyl-1D-myo-inositol (1-16:1, 2-16:1) transport, ER membrane-Golgi membrane | 1-phosphatidyl-1D-myo-inositol (1-16:1, 2-16:1) [endoplasmic reticulum membrane] ⇌ 1-phosphatidyl-1D-myo-inositol (1-16:1, 2-16:1) [Golgi membrane] | several | - | - | -
1-phosphatidyl-1D-myo-inositol (1-18:0, 2-16:1) transport, ER membrane-Golgi membrane | 1-phosphatidyl-1D-myo-inositol (1-18:0, 2-16:1) [endoplasmic reticulum membrane] ⇌ 1-phosphatidyl-1D-myo-inositol (1-18:0, 2-16:1) [Golgi membrane] | several | - | - | -
1-phosphatidyl-1D-myo-inositol (1-18:1, 2-16:1) transport, ER membrane-Golgi membrane | 1-phosphatidyl-1D-myo-inositol (1-18:1, 2-16:1) [endoplasmic reticulum membrane] ⇌ 1-phosphatidyl-1D-myo-inositol (1-18:1, 2-16:1) [Golgi membrane] | several | - | - | -
1-phosphatidyl-1D-myo-inositol (1-16:0, 2-18:1) transport, ER membrane-Golgi membrane | 1-phosphatidyl-1D-myo-inositol (1-16:0, 2-18:1) [endoplasmic reticulum membrane] ⇌ 1-phosphatidyl-1D-myo-inositol (1-16:0, 2-18:1) [Golgi membrane] | several | - | - | -
1-phosphatidyl-1D-myo-inositol (1-16:1, 2-18:1) transport, ER membrane-Golgi membrane | 1-phosphatidyl-1D-myo-inositol (1-16:1, 2-18:1) [endoplasmic reticulum membrane] ⇌ 1-phosphatidyl-1D-myo-inositol (1-16:1, 2-18:1) [Golgi membrane] | several | - | - | -
1-phosphatidyl-1D-myo-inositol (1-18:0, 2-18:1) transport, ER membrane-Golgi membrane | 1-phosphatidyl-1D-myo-inositol (1-18:0, 2-18:1) [endoplasmic reticulum membrane] ⇌ 1-phosphatidyl-1D-myo-inositol (1-18:0, 2-18:1) [Golgi membrane] | several | - | - | -
1-phosphatidyl-1D-myo-inositol (1-18:1, 2-18:1) transport, ER membrane-Golgi membrane | 1-phosphatidyl-1D-myo-inositol (1-18:1, 2-18:1) [endoplasmic reticulum membrane] ⇌ 1-phosphatidyl-1D-myo-inositol (1-18:1, 2-18:1) [Golgi membrane] | several | - | - | -
phosphatidyl-L-serine (1-16:0, 2-16:1) transport, ER membrane-Golgi membrane | phosphatidyl-L-serine (1-16:0, 2-16:1) [endoplasmic reticulum membrane] ⇌ phosphatidyl-L-serine (1-16:0, 2-16:1) [Golgi membrane] | several | - | NEO1 or DNF3 | -
phosphatidyl-L-serine (1-16:1, 2-16:1) transport, ER membrane-Golgi membrane | phosphatidyl-L-serine (1-16:1, 2-16:1) [endoplasmic reticulum membrane] ⇌ phosphatidyl-L-serine (1-16:1, 2-16:1) [Golgi membrane] | several | - | NEO1 or DNF3 | -
phosphatidyl-L-serine (1-18:0, 2-16:1) transport, ER membrane-Golgi membrane | phosphatidyl-L-serine (1-18:0, 2-16:1) [endoplasmic reticulum membrane] ⇌ phosphatidyl-L-serine (1-18:0, 2-16:1) [Golgi membrane] | several | - | NEO1 or DNF3 | -
phosphatidyl-L-serine (1-18:1, 2-16:1) transport, ER membrane-Golgi membrane | phosphatidyl-L-serine (1-18:1, 2-16:1) [endoplasmic reticulum membrane] ⇌ phosphatidyl-L-serine (1-18:1, 2-16:1) [Golgi membrane] | several | - | NEO1 or DNF3 | -
phosphatidyl-L-serine (1-16:0, 2-18:1) transport, ER membrane-Golgi membrane | phosphatidyl-L-serine (1-16:0, 2-18:1) [endoplasmic reticulum membrane] ⇌ phosphatidyl-L-serine (1-16:0, 2-18:1) [Golgi membrane] | several | - | NEO1 or DNF3 | -
phosphatidyl-L-serine (1-16:1, 2-18:1) transport, ER membrane-Golgi membrane | phosphatidyl-L-serine (1-16:1, 2-18:1) [endoplasmic reticulum membrane] ⇌ phosphatidyl-L-serine (1-16:1, 2-18:1) [Golgi membrane] | several | - | NEO1 or DNF3 | -
phosphatidyl-L-serine (1-18:0, 2-18:1) transport, ER membrane-Golgi membrane | phosphatidyl-L-serine (1-18:0, 2-18:1) [endoplasmic reticulum membrane] ⇌ phosphatidyl-L-serine (1-18:0, 2-18:1) [Golgi membrane] | several | - | NEO1 or DNF3 | -
phosphatidyl-L-serine (1-18:1, 2-18:1) transport, ER membrane-Golgi membrane | phosphatidyl-L-serine (1-18:1, 2-18:1) [endoplasmic reticulum membrane] ⇌ phosphatidyl-L-serine (1-18:1, 2-18:1) [Golgi membrane] | several | - | NEO1 or DNF3 | -
Probable phospholipid-transporting ATPase DNF3 (EC 3.6.3.1) (Aminophospholipid translocase) (APT) (Phospholipid translocase) (PLT) | H2O [endoplasmic reticulum membrane] + ATP [endoplasmic reticulum membrane] + phospholipid [endoplasmic reticulum membrane] → H+ [endoplasmic reticulum membrane] + phosphate [endoplasmic reticulum membrane] + phospholipid [Golgi membrane] + ADP [endoplasmic reticulum membrane] | several | 3.6.3.1 | DNF3 | -

Subsystem: Transport [erm, gm]